One subsystem of EMBL GEMs Enterococcus pallens ATCC BAA 351, a genome-scale metabolic model of Enterococcus pallens ATCC BAA 351: 3 reactions and 8 genes.
The model file names no subsystems; reactions are grouped by the subsystem or pathway that their identifiers have in BiGG, VMH, KEGG or MetaCyc, so a group may be only a fragment of its pathway.

reaction | equation | compartment | EC | gene rule | PMID
L-arginine transport via ABC system | ATP [cytosol] + H2O [cytosol] + L-Arginine [extracellular space] => ADP [cytosol] + L-Arginine [cytosol] + H+ [cytosol] + Phosphate [cytosol] | several | 3.6.3.21 | WP_010757276.1 and WP_010759734.1 and WP_034693567.1 | -
Raffinose transport via ABC system (import) | ATP [cytosol] + H2O [cytosol] + Raffinose [extracellular space] => ADP [cytosol] + H+ [cytosol] + Phosphate [cytosol] + Raffinose [cytosol] | several | - | - | -
L-threonine transport via ABC system | ATP [cytosol] + H2O [cytosol] + L-Threonine [extracellular space] => ADP [cytosol] + H+ [cytosol] + Phosphate [cytosol] + L-Threonine [cytosol] | several | - | WP_010759986.1 and WP_010759987.1 and WP_010759988.1 and WP_010759989.1 and WP_010759990.1 | -

Subsystem: ATP-driven transport